Pyruvate metabolism in Paenibacillus sp. JDR-2
Subsystem of KBase model GCF_000023585.1, a genome-scale metabolic model of Paenibacillus sp. JDR-2. It holds 8 reactions and 10 genes.
The model file names no subsystems; reactions are grouped by the subsystem or pathway that their identifiers have in BiGG, VMH, KEGG or MetaCyc, so a group may be only a fragment of its pathway.

- FAD + H+ + L-Malate ⇌ Oxaloacetate + FADH2 in the cytosol. (S)-Malate:(acceptor) oxidoreductase (EC 1.1.5.4), encoded by PJDR2_RS30990.
- Phosphate + Oxaloacetate + H+ ⇌ H2O + CO2 + Phosphoenolpyruvate in the cytosol. phosphate:oxaloacetate carboxy-lyase (adding phosphate;phosphoenolpyruvate-forming) (EC 4.1.1.31), encoded by PJDR2_RS28285.
- H2O + NAD + L-Lactaldehyde ⇌ NADH + 2 H+ + L-Lactate in the cytosol. (S)-lactaldehyde:NAD+ oxidoreductase (EC 1.2.1.-, 1.2.1.21, 1.2.1.22), encoded by PJDR2_RS17845.
- 2 Cytochrome c3+ + L-Lactate ⇌ Pyruvate + 2 H+ + 2 Cytochrome c2+ in the cytosol. (S)-Lactate:ferricytochrome-c 2-oxidoreductase (EC 1.1.2.3), encoded by PJDR2_RS26885.
- H2O + ATP + Pyruvate → Phosphate + AMP + Phosphoenolpyruvate + 3 H+ in the cytosol. ATP:pyruvate,water phosphotransferase (EC 2.7.9.2), encoded by PJDR2_RS16060.
- Acetyl-CoA + Formate ⇌ CoA + Pyruvate in the cytosol. Acetyl-CoA:formate C-acetyltransferase (EC 2.3.1.54), encoded by PJDR2_RS26390 or PJDR2_RS26385.
- NADP + L-Malate → NADPH + CO2 + Pyruvate in the cytosol. (S)-Malate:NADP+ oxidoreductase(oxaloacetate-decarboxylating) (EC 1.1.1.40), encoded by PJDR2_RS25160.
- (R)-S-Lactoylglutathione ⇌ GSH + 2-Oxopropanal in the cytosol. (R)-S-Lactoylglutathione methylglyoxal-lyase (isomerizing) (EC 4.4.1.5), encoded by PJDR2_RS10005 and PJDR2_RS12775.